NAD de novo biosynthesis IV (anaerobic) in an organism or community that the file does not name
Subsystem of B_wexlerae (DriesClose/Validation-PaRMMoSaHN), a genome-scale metabolic model of an organism or community that the file does not name. It holds 6 reactions and 4 genes.

- ATP + Nicotinamide ribonucleotide <=> PPi + NAD in the cytosol. ATP:nicotinamide-nucleotide adenylyltransferase (EC 2.7.7.18), encoded by KMAKEL_19415.
- Iminoaspartate + Glycerone-phosphate => 2 H2O + Phosphate + Quinolinate in the cytosol. glycerone phosphate:iminosuccinate alkyltransferase (cyclizing) (EC 2.5.1.72), encoded by KMAKEL_05345.
- H+ + PRPP + Quinolinate => PPi + CO2 + Nicotinate ribonucleotide in the cytosol. Nicotinate-nucleotide:pyrophosphate phosphoribosyltransferase (carboxylating) (EC 2.4.2.19), encoded by KMAKEL_05355.
- ATP + Nicotinate ribonucleotide <=> PPi + Deamido-NAD in the cytosol. ATP:nicotinamide-nucleotide adenylyltransferase (EC 2.7.7.18), encoded by KMAKEL_19415.
- NH3 + ATP + Deamido-NAD => PPi + 2 H+ + NAD + AMP in the cytosol. deamido-NAD+:ammonia ligase (AMP-forming) (EC 6.3.5.1), encoded by KMAKEL_14305.
- H2O + ATP + L-Glutamine + Deamido-NAD => PPi + 2 H+ + NAD + L-Glutamate + AMP in the cytosol. Deamido-NAD+:L-glutamine amido-ligase (AMP-forming) (EC 6.3.5.1), encoded by KMAKEL_14305.